Squalene and cholesterol synthesis in Escherichia coli DEC2B
Subsystem of AGORA2 Escherichia coli DEC2B, a genome-scale metabolic model of Escherichia coli DEC2B, version 2.01. It holds 4 reactions and 8 genes.

reaction | equation | compartment | EC | gene rule | PMID
DPMVDc: Diphosphomevalonate Decarboxylase, Cytosol | (R)-5-Diphosphomevalonate + ATP => ADP + CO2 + Isopentenyl diphosphate + phosphate | cytosol | - | WP_000137653.1 | -
IPDDI: Isopentenyl-Diphosphate D-Isomerase | Isopentenyl diphosphate <=> Dimethylallyl diphosphate | cytosol | 5.3.3.2 | BC68_RS08225 or WP_001192787.1 | -
FDPDPL: (2E,6E)-farnesyl-diphosphate diphosphate-lyase(alpha-farnesene-forming) | Farnesyl diphosphate <=> alpha-Farnesene + Diphosphate | cytosol | - | BC68_RS10725 or WP_000918470.1 | -
MEVK1c: Mevalonate Kinase (ATP) Cytosol | ATP + (R)-mevalonate => (R)-5-phosphonatomevalonate(3-) + ADP + H+ | cytosol | - | BC68_RS08735 or WP_000559088.1 or WP_001219313.1 | -